AGORA2 Escherichia coli NA114: Exchange/demand reaction
Organism: Escherichia coli NA114
574 reactions and 114 genes.

1. Demand for ATP, Cytosolic
   ATP + H2O → ADP + H+ + phosphate  (cytosol)
   MetaNetX MNXR892

2. DNA replication
   → DNA replication  (cytosol)
   Genes: (WP_000918810.1 or ECNA114_RS19090 or ECNA114_RS14210) and ECNA114_RS19385 and ECNA114_RS10055 and ECNA114_RS24085 and (ECNA114_RS17480 or ECNA114_RS23355 or WP_000290793.1) and ECNA114_RS01420 and unknown gene and (WP_000072072.1 or ECNA114_RS10065) and unknown gene and ECNA114_RS11330 and ECNA114_RS08085 and ECNA114_RS22265 and (WP_000059111.1 or ECNA114_RS10050) and unknown gene and (ECNA114_RS13605 or WP_001281226.1) and ECNA114_RS09420 and unknown genes and ECNA114_RS19300 and (WP_001304419.1 or ECNA114_RS21520) and ECNA114_RS02230 and unknown gene

3. Protein biosynthesis
   → Protein biosynthesis  (cytosol)
   Genes: ECNA114_RS11265 and ECNA114_RS20055 and ECNA114_RS24755 and ECNA114_RS24745 and ECNA114_RS24750 and ECNA114_RS24775 and (ECNA114_RS03130 or ECNA114_RS24700) and ECNA114_RS24805 and ECNA114_RS04630 and ECNA114_RS24795 and ECNA114_RS24780 and ECNA114_RS20060 and ECNA114_RS10435 and ECNA114_RS19095 and ECNA114_RS20250 and ECNA114_RS24715 and ECNA114_RS24740 and ECNA114_RS24710 and ECNA114_RS25385 and ECNA114_RS12240 and ECNA114_RS24770 and ECNA114_RS07160 and ECNA114_RS04610 and ECNA114_RS24735 and ECNA114_RS15025 and ECNA114_RS10430 and ECNA114_RS00060 and ECNA114_RS05520 and ECNA114_RS08105 and ECNA114_RS24810 and ECNA114_RS09370 and ECNA114_RS16655 and ECNA114_RS24760 and ECNA114_RS19950 and ECNA114_RS25390 and ECNA114_RS12225 and ECNA114_RS16650 and ECNA114_RS24675 and unknown gene and ECNA114_RS04210 and ECNA114_RS20255 and ECNA114_RS16340 and ECNA114_RS25375 and ECNA114_RS15820 and (WP_000004421.1 or ECNA114_RS24640) and ECNA114_RS11775 and unknown gene and ECNA114_RS15220 and ECNA114_RS05470 and ECNA114_RS10040 and ECNA114_RS04615 and (ECNA114_RS24080 or ECNA114_RS03125) and ECNA114_RS01410 and ECNA114_RS01925 and ECNA114_RS08615 and ECNA114_RS07145 and unknown gene and ECNA114_RS12510 and ECNA114_RS10820 and ECNA114_RS24730 and ECNA114_RS16665 and ECNA114_RS10825 and ECNA114_RS24800 and ECNA114_RS24790 and ECNA114_RS04645 and ECNA114_RS24725 and ECNA114_RS24685 and unknown gene and ECNA114_RS15225 and ECNA114_RS24720 and ECNA114_RS08010 and ECNA114_RS24695 and (ECNA114_RS18470 or ECNA114_RS24935) and ECNA114_RS24765 and ECNA114_RS24785 and ECNA114_RS24690 and ECNA114_RS04635

4. RNA transcription
   → RNA transcription  (cytosol)
   Genes: (WP_000239730.1 or ECNA114_RS10035) and (WP_001031057.1 or ECNA114_RS19970) and ECNA114_RS14070 and ECNA114_RS24680 and ECNA114_RS19150 and ECNA114_RS12230 and ECNA114_RS25395 and (ECNA114_RS19080 or WP_000437380.1) and unknown gene and ECNA114_RS12025 and unknown genes and ECNA114_RS25400

Boundary reactions, cytosol, leaves the system: 4-Hydroxy-benzyl alcohol; 5-deoxyribose; 5-Methylthio-D-ribose; S-Adenosyl-4-methylthio-2-oxobutanoate; glycolaldehyde; Hydroquinone; Sodium; Biotin; 5-Deoxyadenosine; glycine betaine; KDO(2)-lipid IV(A) with laurate; teichuronic acid (GlcA + GalNac, 45 repeating unit); [ThiS protein].

Boundary reactions, cytosol, both ways: 4,5-dihydroxy-2,3-pentanedione; Produced biomass; 5,6-Dimethylbenzimidazole; Sulfur; Thiocarboxy-[ThiS protein].

Boundary reactions, extracellular space, both ways: 1,5-Diaminopentane; 1-hydroxy S-ibuprofen; 1-hydroxy S-ibuprofen-glucuronide; 1-OH-midazolam-glucuronide; 1-OH-midazolam; 2-Dehydro-3-deoxy-D-gluconate; 2-Demethylmenaquinone 8; 2-hydroxy-atorvastatin-acid / ortho-hydroxy-atorvastatin acid; 2-hydroxy-atorvastatin-acyl-glucuronide; 2-hydroxy-atorvastatin-lactone / ortho-hydroxy-atorvastatin lactone; 2-hydroxy-atorvastatin-lactone-glucuronide; 2-hydroxy-S-ibuprofen; 2-hydroxy S-ibuprofen-glucuronide; 2-Oxobutanoate; 2-Hydroxycarbamazepine; 2-Hydroxy Carbamazepine Glucuronide; 2-Hydroxymetronidazole; 2-Hydroxymetronidazole Glucuronide; 3-hydroxy S-ibuprofen; 3-hydroxy S-ibuprofen-glucuronide; 3-methoxy-acetaminophen; 3-Hydroxycarbamazepine; 3-Hydroxy Carbamazepine Glucuronide; 3-Hydroxydesloratadine; 3-Hydroxydesloratadine Glucuronide; 3-Hydroxy N-Desethylamiodarone (3-Hydroxy_MDEA) (M8); 3-Hydroxy N-Desethylamiodarone Glucuronide (3-Hydroxy_MDEA_Glc) (M15); 3-Hydroxymorphinan; 3-Hydroxymorphinan O-Glucuronide; 4-Aminobutanoate; 4-Aminobenzoate; 4-Dehydroxytempol; 4-Dehydroxytempol 1-O-Glucuronide; 4-OH-midazolam-glucuronide; 4-Hydroxydiclofenac; 4-Hydroxydiclofenac Glucuronide; 4-Hydroxybenzyl Ketoprofen; 4-Hydroxybenzyl Ketoprofen Glucuronide; 4-Hydroxy Levamisole (M1); 4-Hydroxy Levamisole Glucuronide; 4-Hydroxymethamphetamine; 4-Hydroxymethamphetamine Glucuronide; 4-Hydroxypropanolol; 4-Hydroxypropranolol Glucuronide; 4-Hydroxytriazolam; 4-Hydroxy Triazolam Glucuronide; 4-Hydroxyvoriconazole; 4-Hydroxyvoriconazole Glucuronide; 4-OH-midazolam; 5-Aminosalicylic Acid (Mesalamine); 5-Fluorouracil; 5-Methylthioadenosine; 5-Methyltetrahydrofolate; 5-Hydroxy-Sulfapyridine; 5-Hydroxy-Sulfapyridine-O-Glucuronide; 5-hydroxy-fluvastatin; 5-hydroxy-fluvastatin-glucuronide; 6-beta-OH-gliclazide; 6-beta-OH-gliclazide-glucuronide; 6-hydroxy-fluvastatin; 6-hydroxy-fluvastatin-glucuronide; 7-beta-OH-gliclazide; 7-beta-OH-gliclazide-glucuronide; 7-Dehydrochenodeoxycholate; 3alpha,12alpha-Dihydroxy-7-oxo-5beta-cholanate; 7-hydroxy-Efavirenz; 7-hydroxy-Efavirenz Glucuronide; 8,14-Dihydroxyefavirenz; 8,14-Dihydroxyefavirenz Glucuronide; 8-hydroxy-Efavirenz; 8-hydroxy-Efavirenz Glucuronide; chenodeoxycholate; L-cysteate(1-); N-Hydroxylated Phenacetin; N-Hydroxylated Phenacetin Glucuronide; R-6-Hydroxywarfarin; R-6-Hydroxywarfarin Glucuronate; R-7-Hydroxywarfarin; R-7-Hydroxy Warfarin Glucuronate; R-8-Hydroxywarfarin; R-8-Hydroxywarfarin Glucuronate; S-4-Hydroxywarfarin; S-4-Hydroxywarfarin Glucuronate; S-6-Hydroxywarfarin; S-6-Hydroxywarfarin Glucuronate; Acetate; N-Acetyl-5-Aminosalicylic Acid; Acetyl 4-Aminobenzoylglycine; Acetyl 4-Aminobenzoylglycine Glucuronide; Acetoacetate; Acetaldehyde; N-acetyl-D-glucosamine; N-Acetylisoniazid; acetaminophen/ paracetamol; Acetaminophen Glucuronide; Acetaminophen glucuronide; Adenosine; Adenosylcobalamin; 2-Oxoglutarate; D-alanine; L-alanine; L-alanyl-L-aspartate; L-alanyl-L-glutamine; L-alanyl-L-glutamate; L-alanylglycine; L-alanyl-L-histidine; L-alanyl-L-leucine; L-alanyl-L-threonine; Allantoin; 4-Hydroxyalprazolam; 4-Hydroxyalprazolam Glucuronide; Alpha-Hydroxyalprazolam; Alpha-Hydroxyalprazolam Glucuronide; Desmethylalfentanil (AM14); Desmethylalfentanil Glucuronide (AM14 Glucuronide); AM1c (cyclosporine); AM1c-glucuronide (cyclosporine); N-(4-Hydroxyphenyl)Propanamide (AM5); N-(4-Hydroxyphenyl)Propanamide Glucuronide (AM5 Glucuronide); Desmethylnoralfentanil (AM6); Desmethylnoralfentanil Glucuronide (AM6 Glucuronide); Amiodarone; Carboxylamiodarone (M12); Carboxylamiodarone Glucuronide (M19); Amiodarone Glucuronide (M16); 4-Aminobenzoylglycine; 4-Aminobenzoylglycine Glucuronide; Oxidation Product Of M3 M6; Amantadine M6 Glucuronide; L-arabinose; Arbutin; L-arginine; L-asparagine; L-aspartate; atorvastatin-acid; atorvastatin-acyl-glucuronide / G2; atorvastatin-ether-glucuronide -G1; atorvastatin-lactone; atorvastatin-lactone-ether-glucuronide / G3; (Bis-(P-Hydroxyphenyl)-Pyridyl-2-Methane; Bis-(P-Hydroxy-Phenyl)-Pyridyl-2-Methane Glucuronide; BILR 355; BILR M10; BILR M12; BILR M14; BILR M15; BILR M16; BILR M7; Bosentan; Bosentan Glucuronide.

Boundary reactions, extracellular space, both ways: Biotin; Butyrate; butanesulfonate; benzoate; Benzoic Acid Glucuronide; Benzamide; calcium(2+); S-carboxy ibuprofen; S-carboxy ibuprofen glucuronide; Cob(I)alamin; Cob(II)alamin; Carbamazepine; Carbamazepine Glucuronide; Cadmium; CD6168; CD6168 Glucuronide; L-cysteinylglycine; Chloramphenicol; Chloramphenicol 3-Glucuronide; Choline; Cholate; Citrate; Chloride; Celecoxib; Carboxycelecoxib; Carboxycelecoxib Glucuronide; Celecoxib Glucuronide; Clopidogrel Carboxylic Acid; Clopidogrel Acyl-Beta-D-Glucuronide; Carbon dioxide; Co2+; L-Carnitine; cerivastatin-M1; cerivastatin-M23; cytosine; crotonobetaine; Cu2+; cerivastatin-M1-glucuronide; cerivastatin-M23-glucuronide; Cytidine; Deaminated Amiodarone (M5); Deaminated Amiodarone Glucuronide (M14); 2-deoxyadenosine; Diclofenac; Diclofenac Acyl Glucuronide; deoxycholic acid; Deoxycytidine; Di-N-Desethylamiodarone (DDEA); Di-N-Desethylamiodarone Glucuronide Conjugate (DDEA_Glc); Desmethylastemizole; Desmethylastemozole Glucuronide; Gemcitabine; 2,2-Difluorodeoxyuridine; glycochenodeoxycholate; Deoxyguanosine; 5,6-Dihydro-5-fluorouracil; 2,3-dihydroxicinnamic acid; 3-(2,3-Dihydroxyphenyl)propanoate; Digoxin; Digoxin 16-Glucuronide; Deoxyinosine; Deleobuvir; Deleobuvir Glucuronide; Dimethylamine; Dimethyl sulfide; Dimethyl sulfoxide; 5-O-Desmethyl Donepezil; 6-O-Desmethyldonepezil; Donepezil Metabolite M11; Donepezil Metabolite M12; Donepezil Metabolite M13; Donepezil Metabolite M14; Donepezil Metabolite M9; Etravarine Dihydroxylated (M4, M5, M6); Etravarine Dihydroxylated Glucuronide; Dihydroxyvoriconazole; Dihydroxyvoriconazole Glucuronide; 2-deoxy-D-ribose; Deoxyuridine; Dextrorphan; Dextrorphan O-Glucuronide; Efavirenz; Efavirenz Glucuronide; Eltrombopag; Eltrombopag Glucuronide (M2); Eltrombopag M3 (Glucuronide Conjugate); Eltrombopag M4 (Glucuronide Conjugate); Estradiol c; 17beta-estradiol 3-glucosiduronic acid; Estriol c; 16-Glucuronide-estriol; Estrone cytosol; estrone 3-glucosiduronic acid; Ethanolamine; ethanesulfonate; Ethanol; Ezetimibe; Ezetimibe Glucuronide; formaldehyde; 5-Fluorocytosine; Fe2+; Fe3+; Ferrichrome; Folate; Formate; D-Fructose; D-Fructuronate; L-Fucose 1-phosphate; Fumarate; fluvastatin; fluvstatin-glucuronide; des-isopropyl-dihydro-fluvastatin-tetranor; des-isopropyl-dihydro-fluvastatin-tetranor-glucuronide; D-Glucose 6-phosphate; D-Galactose; D-Galactarate; D-Galactonate; galactitol; D-Galacturonate; D-Glucosamine; gamma-butyrobetaine; glycocholate; glucuronide-conjugate of 3-methoxy-acetaminophen; D-glucose; D-gluconate; D-glucarate(2-); D-glucuronate; L-glutamine; Galantamine; Galantamine Glucuronide; L-glutamate; Glycine; Glycyl-L-asparagine; Glycyl-L-aspartate; glycine betaine; Glycerol; Glycerol 3-phosphate; glycolate; Gly-Cys; Glycyl-L-glutamine; Glycyl-L-glutamate; Glycylleucine; Glycyl-L-methionine; Glycylphenylalanine; Glycylproline; Glycyl-L-tyrosine; Gemfibrozil; Gemfibrozil 1-O-Beta-Glucuronide; Gemfibrozil M1 (4-Ring Hydroxylated Metabolite); Gemfibrozil M2 (Benzyl Alcohol Metabolite).

Boundary reactions, extracellular space, both ways: Gemfibrozil M3 (Benzoic Acid Metabolite); M3 Glucuronide; M2 Glucuronide; M1 Glucuronide; Guanosine; glucuronide-thiomethyl-acetaminophen conjugate; proton; Hydrogen; Water; Hexadecanoate (n-C16:0); hexanesulfonate; Hg2+; L-histidine; Hesperetin; Hesperetin 3,7-Diglucuronide; Hesperetin 3-O-Glucuronide (Aglycone Of Hesperidin); Hesperetin 3-O-Sulfate; Hesperetin 3-O-Glucuronide 7-Sulfate; Hesperetin 7-O-Glucuronide (Aglycone Of Hesperidin); Hesperetin 7-O-Sulfate; Hesperetin 7-O-Glucuronide 3-Sulfate; Hypoxanthine; ibuprofen-S; ibuprofen acyl glucuronide; L-Idonate; L-isoleucine; Indomethacin; Indomethacin Glucuronide; indole-3-acetate; Indole; Inosine; Indinavir; Indanyl Glucuronide M1; Isethionic acid; Isoniazid; Isosorbide 5-Mononitrate; Isosorbide 5-Mononitrate 2-Beta-D-Glucuronide; potassium; Ketoprofen (2-(3-Benzoylphenyl)Propionic Acid); Ketoprofen Glucuronide; D-lactate; L-lactate; Lactulose; Lactose; L-leucine; Losartan-E3174/ losartan-M6; Losartan; Losartan-N1-glucuronide; Losartan-M4 (glucuronide derivative); Losartan-N2-glucuronide / Losartan-M7; L-lysine; L-malate; Maltose; Maltohexaose; maltotriose; D-Mannose; D-Mannose 6-phosphate; mannotriose (beta-1,4); Midazolam; Midazolam Glucuronide; Midazolam-Glucuronide; methanol; D-Methionine; L-methionine; L-methionyl-L-alanine; L-methionine-R-sulfoxide; L-Methionine Sulfoxide; magnesium; Misonidazole; Misonidazole Glucuronide; Mn2+; D-Mannitol; 3-(n-Morpholino)Propanesulfonic Acid; Menaquinone 7; Menaquinone 8; Morphine; Morphine 3-Glucuronide; Morphine 6-Glucuronide; methanesulfonate; Metronidazole; Metronidazole Beta-D-Glucuronide; Sodium; Nicotinate; Nicotinamide; Ammonium; NMN; Nitrite; Nitrate; Nisoldipine (M5); Nisoldipine (M5) Glucuronide; Norverapamil; Norverapamil Glucuronide; O2; octadecanoate (n-C18:0); O-Desmethylepigalantamine; O-Desmethylepigalantamine Glucuronide; O-Desmethylgalantamine; O-Desmethylgalantamine Glucuronide; Etravarine Monohydroxylated (M1, M2, M3); Etravarine Monohydroxylated Glucuronide (M7); P-Hydroxyphenobarbital; Phenobarbital O-Glucuronide; Ornithine; oxalate(2-); phenylacetate; Lead; p-Cresol; L-phenylalanine; Protoheme; p-hydroxyphenylpropionic acid; 3-(3-Hydroxyphenyl)Propionate Glucuronide; Phenacetin Glucuronide; hydrogenphosphate; Pimelate; (R)-Pantothenate; Propionate; Diphosphate; Phenylpropanoate; L-proline; Probenecid; Probenecid Acyl Beta-D-Glucuronide; Prontosil; Prontosil Glucuronide; Propranolol; Propranolol Glucuronide; Paroxetine Mi; Paroxetine Mii; Paroxetine Mii Glucuronide; Paroxetine Mi Glucuronide; Putrescine; pitavastatin; pitavastatin-glucuronide; pravastatin; pravastatin glucuronide; Pyridoxamine; Pyridoxal; Pyridoxine; R406; Lactam N-Glucuronide Of R406; R529; Glucuronide R529; R788 (Fostamatinib); Regorafenib; regorafenib-N-ß-glucuronide; Repaglinide; Repaglinide Acyl-Beta-D-Glucuronide; D-ribose; Riboflavin; L-Rhamnose; SKF 104557 (N-Despropyl Ropinirole).

Boundary reactions, extracellular space, both ways: SKF 104557 Carbamyl Glucuronide; SKF 96990; SKF 96990 Glucuronide; Hydroxy Ropinirole; SKF 89124 Glucuronide; rosuvastatin; rosuvastatin-glucuronide; Salicin; Sb-611855 (Intermediate Of M3); Sb_Y (Intermediate Of M4); D-glucitol; SCH 488128; SCH 57871; SCH 57871 Glucuronide; selenate; selenite; D-serine; L-serine; Nw 1689 (N-Dealkylated Safinamide); Nw 1689 Acyl Glucuronide; Sulfathiazole; Sulfathiazole Glucuronide; Siroheme; simvastatin-acyl-glucuronide; 2-Sulfamoylacetylphenol; 2-Sulfamoylacetylphenol Glucuronide; simvastatin dihydroxy acid form; SN-38; SN38 glucuronide; sulfate; Spermidine; Sulfinpyrazone; Sulfinpyrazone Glucuronide; Sulfinpyrazone Sulfone; Sulfinpyrazone Sulfone Glucuronide; Sitagliptin; Sitagliptin M3 (Ether Glucuronide Conjugate Of A Hydroxylated Derivative); Sitagliptin M4 (N-Carbomyl Glucuronide Conjugate); Stachyose; Succinate; Sucrose; sulfoacetate; D-Tagaturonate; N-(2-Methyl-3-Chlorophenyl)-Anthranilic Acid; Taurine; taurocholate; taurochenodeoxycholate; Taurodeoxycholic acid; Troglitazone; Troglitazone Glucuronide; 5,6,7,8-Tetrahydrofolate; Thiamin; L-threonine; thiomethyl-sulphoxide-conjugate-acetaminophen; Thymidine; Tolfenamic Acid; Tolfenamic Acid 1A; Tolfenamic Acid 1B; Tolfenamic Acid 1X; Tolfenamic Acid 2; Tolfenamic Acid 2A; Tolfenamic Acid 3; Tolfenamic Acid 4; N-(2-Hydroxymethyl-3-Chlorophenyl)-Anthranilic Acid; N-(2-Hydroxymethyl-3-Chloro-4-Hydroxyphenyl)-Anthranilic Acid; N-(2-Formyl-3-Chlorophenyl) Anthranilic Acid; N-(2-Methyl-3- Chloro-4-Hydroxyphenyl)-Anthranilic Acid; Tolfenamic Acid M4A; N-(2-Methyl-3-Chloro-5-Hydroxyphenyl)-Anthranilic Acid; Tolfenamic Acid M5A; Tolfenamic Acid M5B; N-(2-Carboxy-3-Chlorophenyl)-Anthranilic Acid; N-(2-Methyl-3-Chloro-4-Metoxyphenyl)-Anthranilic Acid; Telmisartan; Telmisartan Glucuronide; trimethylamine; thiomethyl-conjugate-acetaminophen; Trimethylamine N-oxide; Tolcapone; Tolcapone N-Acetyl Amino Metabolite; Tolcapone N-Acetyl Amino Glucuronide; Tolcapone Amine Derivative; Tolcapone Amine Glucuronide; Tolcapone 3-Beta-D-Glucuronide; Tempol 1-O-Glucuronide And 4-O-Glucoside; Tempol 4-O-Glucoside; Tempol 4-O-Glucuronide; Tempol Hydroxylamine; Trehalose; L-tryptophan; thiomethyl-sulphoxide-acetaminophen-glucuronide; thiosulfate(2-); tetradecanoate (n-C14:0); L-tyrosine; uracil; Urea; Uridine; L-valine; Xanthine; xanthosine; aldehydo-D-xylose; Zinc.